One subsystem of GCA_001729785.1 (dienerlab/2026_strain_course), a genome-scale metabolic model of an organism or community that the file does not name: 8 reactions and 3 genes.

reaction | equation | compartment | EC | gene rule | PMID
N-Carbamoyl-beta-alanine amidohydrolase | H2O + 2 H+ + 3-Ureidopropanoate → CO2 + NH3 + beta-Alanine | cytosol | 3.5.1.6 | CP017183_1_851 | -
5,6-Dihydrouracil:NADP+ oxidoreductase | NADP + Hydrouracil ⇌ H+ + NADPH + Uracil | cytosol | 1.3.1.2 | CP017183_1_3069 or CP017183_1_3838 | -
5,6-Dihydrothymine:NADP+ oxidoreductase | NADP + Dihydrothymine ⇌ H+ + NADPH + Thymine | cytosol | 1.3.1.2 | CP017183_1_3069 or CP017183_1_3838 | -
3-Ureidoisobutyrate amidohydrolase | H2O + 2 H+ + 3-Ureidoisobutyrate → CO2 + NH3 + 3-Aminoisobutanoate | cytosol | 3.5.1.6 | CP017183_1_851 | -
5,6-dihydro-5-fluorouracil:NADP+ 5-oxidoreductase | H+ + NADPH + 5-FU ⇌ NADP + 5-Fluorodihydrouracil | cytosol | 1.3.1.2 | CP017183_1_3069 or CP017183_1_3838 | -
alpha-fluoro-beta-ureidopropionic acid amidohydrolase | H2O + 2 H+ + 2-Fluoro-3-ureidopropionic acid → CO2 + NH3 + alpha-Fluoro-beta-alanine | cytosol | 3.5.1.6 | CP017183_1_851 | -
3-Ureidoisobutyrate amidohydrolase | H2O + 2 H+ + 3-Ureidoisobutyrate → CO2 + NH3 + D-3-Amino-isobutanoate | cytosol | 3.5.1.6 | CP017183_1_851 | -
3-Ureidoisobutyrate amidohydrolase | H2O + 2 H+ + 3-Ureidoisobutyrate → CO2 + NH3 + L-3-Amino-isobutyrate | cytosol | 3.5.1.6 | CP017183_1_851 | -

Genes: CP017183_1_851, CP017183_1_3069, CP017183_1_3838

Subsystem: uracil degradation I (reductive)